Two-component system - Mycobacterium tuberculosis variant bovis BCG Pasteur 1173P2
KEGG pathway mbb02020
Organism: Mycobacterium tuberculosis variant bovis BCG Pasteur 1173P2 (Prokaryotes > Bacteria > Actinomycetota > Mycobacterium)
Projected from a reference pathway through KEGG orthologs, so not all of it need apply to this organism.
Class: Environmental Information Processing > Signal transduction

Two-component signal transduction systems enable bacteria to sense, respond, and adapt to changes in their environment or in their intracellular state. Each two-component system consists of a sensor protein-histidine kinase (HK) and a response regulator (RR). In the prototypical two-component pathway, the sensor HK phosphorylates its own conserved His residue in response to a signal(s) in the environment. Subsequently, the phosphoryl group of HK is transferred onto a specific Asp residue on the RR. The activated RR can then effect changes in cellular physiology, often by regulating gene expression. Two-component pathways thus often enable cells to sense and respond to stimuli by inducing changes in transcription.

Interactions and regulation (reference wiring, genes placed by orthology)
- Key: -> activation, -| inhibition, => induced expression, =| repressed expression, --- binding, -+- dissociation, ..> indirect effect, -/- lost interaction, ... state change.
- Orthophosphate is linked to senX3 (relation type not given)
- senX3 -> regX3 (phosphorylation)
- regX3 => pstS3/pstS2/pstS1; senX3
- Potassium cation -> kdpD
- kdpD -> kdpE (phosphorylation)
- kdpE => kdpA; kdpB; kdpC

Genes
- senX3 (BCG_0531): Putative two component sensor histidine kinase senX3 [K07768; EC 2.7.13.3]
- regX3 (BCG_0532): Two component sensory transduction protein regX3 (probably luxR-family) [K07776]
- pstS3 (BCG_0980): Periplasmic phosphate-binding lipoprotein pstS3 [K02040]
- pstS2 (BCG_0985c): Periplasmic phosphate-binding lipoprotein pstS2 [K02040]
- pstS1 (BCG_0988): Periplasmic phosphate-binding lipoprotein pstS1 [K02040]
- htrA (BCG_1283): Probable serine protease htrA [K04771; EC 3.4.21.107]
- kdpD (BCG_1085c): Probable sensor protein kdpD [K07646; EC 2.7.13.3]
- kdpE (BCG_1084c): Probable transcriptional regulatory protein kdpE [K07667]
- kdpA (BCG_1087): Probable Potassium-transporting ATPase [K01546]
- kdpB (BCG_1088): Probable Potassium-transporting P-type ATPase [K01547; EC 7.2.2.6]
- kdpC (BCG_1089): Probable Potassium-transporting ATPase [K01548]
